AGORA2 Pseudomonas aeruginosa AH16: Drug metabolism
Organism: Pseudomonas aeruginosa AH16
8 reactions and 3 genes.
Reactions are grouped by the subsystem they have in other AGORA2 strains.

reaction | equation | compartment | EC | gene rule | PMID
56DFURADH: Dihydrouracil Dehydrogenase (NADP) (5,6-dihydro-fluorouracil) | 5,6-Dihydro-5-fluorouracil + NADP+ <=> 5-Fluorouracil + H+ + NADPH | cytoplasm | - | 1208103.3.701_36.peg | -
AC5ASAc: 5-aminosalicylic acid acetylation | 5-Aminosalicylic Acid (Mesalamine) + Acetyl-CoA => N-Acetyl-5-Aminosalicylic Acid + CoA | cytoplasm | - | 1208103.3.3601_48.peg | -
ALKP_R788epp: Glycerone Phosphate Phosphohydrolase (Fostamatinib), periplasmatic | O2 [periplasm] + R788 (Fostamatinib) [periplasm] => CO2 [periplasm] + H+ [cytoplasm] + phosphate [cytoplasm] + R406 [periplasm] | several | - | - | -
CCOuqpp: Cytochrome Cbb3 oxidase (Ubiquinol), periplasmatic | 4 H+ [cytoplasm] + 0.5 O2 [cytoplasm] + Ubiquinol-8 [cytoplasm] => H2O [cytoplasm] + 4 H+ [periplasm] + Ubiquinone-8 [cytoplasm] | several | - | - | -
FCSND: Cytosine Deaminase (5-Fluorocytosine) | 5-Fluorocytosine + H2O + H+ => 5-Fluorouracil + Ammonium | cytoplasm | - | 1208103.3.704.peg | -
HKtpp: H+/K+ Gastric/Non-Gastric P-ATPase And ABC ATPase, periplasmatic | ATP [cytoplasm] + H2O [cytoplasm] + potassium [periplasm] => ADP [cytoplasm] + H+ [periplasm] + potassium [cytoplasm] + phosphate [cytoplasm] | several | 3.6.3.10, 3.6.3.12 | - | -
ISNZDAc: 5-aminosalicylic acid acetylation | Acetyl-CoA + Isoniazid <=> N-Acetylisoniazid + CoA | cytoplasm | - | 1208103.3.3601_48.peg | -
THD2pp: NAD(P) transhydrogenase, periplasmatic | 2 H+ [periplasm] + NADH [cytoplasm] + NADP+ [cytoplasm] => 2 H+ [cytoplasm] + NAD+ [cytoplasm] + NADPH [cytoplasm] | several | 1.6.1.1 | - | -

Genes: 1208103.3.701_36.peg, 1208103.3.3601_48.peg, 1208103.3.704.peg